One subsystem of Clostridium thermocellum DSM1313 (TrinhLab/ctherm-gem), a genome-scale metabolic model of Acetivibrio thermocellus: 8 reactions and 6 genes.

1. 6,7-Dimethyl-8-(1-D-ribityl)lumazine:6,7-dimethyl-8-(1-D-ribityl)lumazine 2,3-butanediyltransferase, EC 2.5.1.9
   Riboflavin_C17H20N4O6 + 5-Amino-6-(1-D-ribitylamino)uracil_C9H16N4O6 => 2 6,7-Dimethyl-8-(D-ribityl)lumazine_C13H18N4O6  (cytosol)
   Genes: Clo1313_2126

2. GTP 7,8-8,9-dihydrolase (diphosphate-forming), EC 3.5.4.25
   3 H2O + GTP_C10H16N5O14P3 => Diphosphate_H4O7P2 + Formate_CH2O2 + 2 H+_p+1 + 2,5-Diamino-6-(5-phospho-D-ribosylamino)pyrimidin-4(3H)-one_C9H16N5O8P  (cytosol)
   Genes: Clo1313_2125

3. ATP:FMN adenylyltransferase, EC 2.7.7.2
   ATP + H+_p+1 + FMN_C17H21N4O9P => Diphosphate_H4O7P2 + FAD_C27H33N9O15P2  (cytosol)
   Genes: Clo1313_1229

4. 5-amino-6-(5-phosphoribitylamino)uracil:NADP+ 1-oxidoreductase, EC 1.1.1.193
   NADPH_C21H30N7O17P3 + H+_p+1 + 5-Amino-6-(5'-phosphoribosylamino)uracil_C9H15N4O9P => NADP+_C21H28N7O17P3 + 5-Amino-6-(5'-phospho-D-ribitylamino)uracil_C9H17N4O9P  (cytosol)
   Genes: Clo1313_2127

5. 2,5-Diamino-6-hydroxy-4-(5-phosphoribosylamino)-pyrimidine 2-aminohydrolase, EC 3.5.4.26
   H2O + 2,5-Diamino-6-(5-phospho-D-ribosylamino)pyrimidin-4(3H)-one_C9H16N5O8P + H+_p+1 => NH3_H3N + 5-Amino-6-(5'-phosphoribosylamino)uracil_C9H15N4O9P  (cytosol)
   Genes: Clo1313_2127

6. ATP:riboflavin 5'-phosphotransferase, EC 2.7.1.26
   ATP + Riboflavin_C17H20N4O6 => ADP_C10H15N5O10P2 + H+_p+1 + FMN_C17H21N4O9P  (cytosol)
   Genes: Clo1313_1229 or Clo1313_1233

7. D-ribulose 5-phosphate formate-lyase (L-3,4-dihydroxybutan-2-one 4-phosphate-forming), EC 4.1.99.12
   D-Ribulose 5-phosphate_C5H11O8P => Formate_CH2O2 + H+_p+1 + L-3,4-Dihydroxybutan-2-one 4-phosphate_C4H9O6P  (cytosol)
   Genes: Clo1313_2125

8. 5-amino-6-(D-ribitylamino)uracil butanedionetransferase, EC 2.5.1.78
   5-Amino-6-(1-D-ribitylamino)uracil_C9H16N4O6 + L-3,4-Dihydroxybutan-2-one 4-phosphate_C4H9O6P => 2 H2O + H+_p+1 + Orthophosphate_H3O4P + 6,7-Dimethyl-8-(D-ribityl)lumazine_C13H18N4O6  (cytosol)
   Genes: Clo1313_2124

Subsystem: Riboflavin metabolism